A KEGG organism pathway
Organism: Klebsiella pneumoniae 32192 (Prokaryotes > Bacteria > Enterobacteria > Klebsiella)
Genes are placed on KEGG's reference pathway by orthology. The organism may not use every step.

## Reaction sequence 1
(1) UDP-N-acetyl-alpha-D-glucosamine => UDP-3-O-(3-hydroxytetradecanoyl)-N-acetylglucosamine. (3R)-3-Hydroxytetradecanoyl-[acyl-carrier protein] + UDP-N-acetyl-alpha-D-glucosamine <=> Acyl-carrier protein + UDP-3-O-(3-hydroxytetradecanoyl)-N-acetylglucosamine (R04567, EC 2.3.1.129). Catalysed by UDP-N-acetylglucosamine acyltransferase: KU54_021875.
(2) UDP-3-O-(3-hydroxytetradecanoyl)-N-acetylglucosamine => UDP-3-O-(3-hydroxytetradecanoyl)-D-glucosamine. UDP-3-O-(3-hydroxytetradecanoyl)-N-acetylglucosamine + H2O <=> UDP-3-O-(3-hydroxytetradecanoyl)-D-glucosamine + Acetate (R04587, EC 3.5.1.108). Catalysed by UDP-3-O-[3-hydroxymyristoyl] N-acetylglucosamine deacetylase: lpxC (KU54_022400).
(3) UDP-3-O-(3-hydroxytetradecanoyl)-D-glucosamine => UDP-2,3-bis(3-hydroxytetradecanoyl)glucosamine. UDP-3-O-(3-hydroxytetradecanoyl)-D-glucosamine + (3R)-3-Hydroxytetradecanoyl-[acyl-carrier protein] <=> UDP-2,3-bis(3-hydroxytetradecanoyl)glucosamine + Acyl-carrier protein (R04550, EC 2.3.1.191). Catalysed by UDP-3-O-[3-hydroxymyristoyl] glucosamine N-acyltransferase: lpxD (KU54_021885).
(4) UDP-2,3-bis(3-hydroxytetradecanoyl)glucosamine => Lipid X. UDP-2,3-bis(3-hydroxytetradecanoyl)glucosamine + H2O <=> UMP + Lipid X (R04549, EC 3.6.1.54). Catalysed by UDP-2,3-diacylglucosamine hydrolase: KU54_020340.
(5) UDP-2,3-bis(3-hydroxytetradecanoyl)glucosamine + Lipid X => Lipid A disaccharide. UDP-2,3-bis(3-hydroxytetradecanoyl)glucosamine + Lipid X <=> UDP + Lipid A disaccharide (R04606, EC 2.4.1.182). Catalysed by lipid-A-disaccharide synthase: lpxB (KU54_021870).
(6) Lipid A disaccharide => 2,3,2'3'-Tetrakis(3-hydroxytetradecanoyl)-D-glucosaminyl-1,6-beta-D-glucosamine 1,4'-bisphosphate. ATP + Lipid A disaccharide <=> ADP + 2,3,2'3'-Tetrakis(3-hydroxytetradecanoyl)-D-glucosaminyl-1,6-beta-D-glucosamine 1,4'-bisphosphate (R04657, EC 2.7.1.130). Catalysed by tetraacyldisaccharide 4'-kinase: lpxK (KU54_017275).
(7) 2,3,2'3'-Tetrakis(3-hydroxytetradecanoyl)-D-glucosaminyl-1,6-beta-D-glucosamine 1,4'-bisphosphate => 3-Deoxy-D-manno-octulosonyl-lipid IV(A). 2,3,2'3'-Tetrakis(3-hydroxytetradecanoyl)-D-glucosaminyl-1,6-beta-D-glucosamine 1,4'-bisphosphate + CMP-3-deoxy-D-manno-octulosonate <=> 3-Deoxy-D-manno-octulosonyl-lipid IV(A) + CMP (R04658, EC 2.4.99.12). Catalysed by 3-deoxy-D-manno-octulosonic-acid transferase: KU54_000705.
(8) 3-Deoxy-D-manno-octulosonyl-lipid IV(A) => KDO2-lipid IVA. 3-Deoxy-D-manno-octulosonyl-lipid IV(A) + CMP-3-deoxy-D-manno-octulosonate <=> KDO2-lipid IVA + CMP (R05074, EC 2.4.99.13). Catalysed by 3-deoxy-D-manno-octulosonic-acid transferase: KU54_000705.
(9) KDO2-lipid IVA => Lauroyl-KDO2-lipid IV(A). Dodecanoyl-[acyl-carrier protein] + KDO2-lipid IVA <=> Lauroyl-KDO2-lipid IV(A) + Acyl-carrier protein (R05146, EC 2.3.1.241). Catalysed by Kdo2-lipid IVA lauroyltransferase/acyltransferase: KU54_019915, KU54_016425.
(10) Lauroyl-KDO2-lipid IV(A) => KDO2-lipid A. Tetradecanoyl-[acp] + Lauroyl-KDO2-lipid IV(A) <=> KDO2-lipid A + Acyl-carrier protein (R05075, EC 2.3.1.243). Catalysed by lauroyl-Kdo2-lipid IVA myristoyltransferase: KU54_009450.

## Further reactions
  1-Dephospho-KDO2-lipid A => 1-PEtN-KDO2-lipid A. Phosphatidylethanolamine + 1-Dephospho-KDO2-lipid A <=> Diacylglycerol + 1-PEtN-KDO2-lipid A (R12202, EC 2.7.8.43). Catalysed by lipid A ethanolaminephosphotransferase: KU54_018225.
  Undecaprenyl phosphate alpha-L-Ara4N + 2,3,2'3'-Tetrakis(3-hydroxytetradecanoyl)-D-glucosaminyl-1,6-beta-D-glucosamine 1,4'-bisphosphate => Lipid IIA. Undecaprenyl phosphate alpha-L-Ara4N + 2,3,2'3'-Tetrakis(3-hydroxytetradecanoyl)-D-glucosaminyl-1,6-beta-D-glucosamine 1,4'-bisphosphate <=> Lipid IIA + di-trans,poly-cis-Undecaprenyl phosphate (R09773, EC 2.4.2.43). Catalysed by 4-amino-4-deoxy-L-arabinose transferase: arnT (KU54_001395).
  Lipid IIA => Lipid IIB. Palmitoylphosphatidylcholine + Lipid IIA <=> 2-Acyl-sn-glycero-3-phosphocholine + Lipid IIB (R12206, EC 2.3.1.251). Catalysed by lipid IVA palmitoyltransferase: KU54_018995.
  2,3,2'3'-Tetrakis(3-hydroxytetradecanoyl)-D-glucosaminyl-1,6-beta-D-glucosamine 1,4'-bisphosphate => Lipid IVB. Palmitoylphosphatidylcholine + 2,3,2'3'-Tetrakis(3-hydroxytetradecanoyl)-D-glucosaminyl-1,6-beta-D-glucosamine 1,4'-bisphosphate <=> 2-Acyl-sn-glycero-3-phosphocholine + Lipid IVB (R12187, EC 2.3.1.251). Catalysed by lipid IVA palmitoyltransferase: KU54_018995.
  Undecaprenyl phosphate alpha-L-Ara4N + Lipid IVB => Lipid IIB. Undecaprenyl phosphate alpha-L-Ara4N + Lipid IVB <=> Lipid IIB + di-trans,poly-cis-Undecaprenyl phosphate (R12207, EC 2.4.2.43). Catalysed by 4-amino-4-deoxy-L-arabinose transferase: arnT.
  Deacyl-lipid IVA => Deacyl-lipid IVB. Palmitoylphosphatidylcholine + Deacyl-lipid IVA <=> 2-Acyl-sn-glycero-3-phosphocholine + Deacyl-lipid IVB (R12200, EC 2.3.1.251). Catalysed by lipid IVA palmitoyltransferase: KU54_018995.
  KDO2-lipid IVA => (9Z)-Hexadec-9-enoyl-KDO2-lipid IV(A). Hexadecenoyl-[acyl-carrier protein] + KDO2-lipid IVA <=> (9Z)-Hexadec-9-enoyl-KDO2-lipid IV(A) + Acyl-carrier protein (R10906, EC 2.3.1.242). Catalysed by KDO2-lipid IV(A) palmitoleoyltransferase: KU54_015935.
  (9Z)-Hexadec-9-enoyl-KDO2-lipid IV(A) => Palmitoleoyl-myristoyl-KDO2-lipid A. Tetradecanoyl-[acp] + (9Z)-Hexadec-9-enoyl-KDO2-lipid IV(A) <=> Palmitoleoyl-myristoyl-KDO2-lipid A + Acyl-carrier protein (R12197, EC 2.3.1.243). Catalysed by lauroyl-Kdo2-lipid IVA myristoyltransferase: KU54_009450.
  Undecaprenyl phosphate alpha-L-Ara4N + KDO2-lipid A => alpha-Kdo-(2->4)-alpha-Kdo-(2->6)-[4-P-L-Ara4N]-lipid A. KDO2-lipid A + Undecaprenyl phosphate alpha-L-Ara4N <=> alpha-Kdo-(2->4)-alpha-Kdo-(2->6)-[4-P-L-Ara4N]-lipid A + di-trans,poly-cis-Undecaprenyl phosphate (R09781, EC 2.4.2.43). Catalysed by 4-amino-4-deoxy-L-arabinose transferase: arnT.
  KDO2-lipid A => KDO2-lipid A 1-diphosphate. di-trans,poly-cis-Undecaprenyl diphosphate + KDO2-lipid A <=> di-trans,poly-cis-Undecaprenyl phosphate + KDO2-lipid A 1-diphosphate (R11186, EC 2.7.4.29). Catalysed by Kdo2-lipid A phosphotransferase: KU54_008045.
  KDO2-lipid A => PEtN-KDO2-lipid A. Phosphatidylethanolamine + KDO2-lipid A <=> 1,2-Diacyl-sn-glycerol + PEtN-KDO2-lipid A (R11204, EC 2.7.8.42). Catalysed by KDO II ethanolaminephosphotransferase: KU54_001065.
  KDO2-lipid A => KDO2-lipid A 1-(2-aminoethyl diphosphate). Phosphatidylethanolamine + KDO2-lipid A <=> Diacylglycerol + KDO2-lipid A 1-(2-aminoethyl diphosphate) (R11555, EC 2.7.8.43). Catalysed by lipid A ethanolaminephosphotransferase: KU54_018225.
  KDO2-lipid A 1-(2-aminoethyl diphosphate) => KDO2-lipid A 1,4'-bis(2-aminoethyl diphosphate). Phosphatidylethanolamine + KDO2-lipid A 1-(2-aminoethyl diphosphate) <=> Diacylglycerol + KDO2-lipid A 1,4'-bis(2-aminoethyl diphosphate) (R11557, EC 2.7.8.43). Catalysed by lipid A ethanolaminephosphotransferase: KU54_018225.
  KDO2-lipid A => (S)-2-Hydroxymyristate-modified lipid A. KDO2-lipid A + 2-Oxoglutarate + Oxygen <=> (S)-2-Hydroxymyristate-modified lipid A + Succinate + CO2 (R12210, EC 1.14.11.-). Catalysed by beta-hydroxylase: KU54_006135.
  KDO2-lipid A => C16-KDO2-lipid A. Palmitoylphosphatidylcholine + KDO2-lipid A <=> 2-Acyl-sn-glycero-3-phosphocholine + C16-KDO2-lipid A (R12211, EC 2.3.1.251). Catalysed by lipid IVA palmitoyltransferase: KU54_018995.
  D-Arabinose 5-phosphate => 3-Deoxy-D-manno-octulosonate 8-phosphate. 3-Deoxy-D-manno-octulosonate 8-phosphate + Orthophosphate <=> Phosphoenolpyruvate + D-Arabinose 5-phosphate + H2O (R03254, EC 2.5.1.55). Catalysed by 2-dehydro-3-deoxyphosphooctonate aldolase (KDO 8-P synthase): KU54_010210.
  3-Deoxy-D-manno-octulosonate 8-phosphate => 3-Deoxy-D-manno-octulosonate. 3-Deoxy-D-manno-octulosonate 8-phosphate + H2O <=> 3-Deoxy-D-manno-octulosonate + Orthophosphate (R03350, EC 3.1.3.45). Catalysed by 3-deoxy-D-manno-octulosonate 8-phosphate phosphatase (KDO 8-P phosphatase): KU54_002675.
  3-Deoxy-D-manno-octulosonate => CMP-3-deoxy-D-manno-octulosonate. CTP + 3-Deoxy-D-manno-octulosonate <=> Diphosphate + CMP-3-deoxy-D-manno-octulosonate (R03351, EC 2.7.7.38). Catalysed by 3-deoxy-manno-octulosonate cytidylyltransferase (CMP-KDO synthetase): KU54_017260.
  Sedoheptulose 7-phosphate <=> D-glycero-beta-D-manno-Heptose 7-phosphate (R05645, EC 5.3.1.28). Catalysed by D-sedoheptulose 7-phosphate isomerase: gmhA (KU54_021665).
  D-glycero-beta-D-manno-Heptose 7-phosphate => D-glycero-beta-D-manno-Heptose 1,7-bisphosphate. ATP + D-glycero-beta-D-manno-Heptose 7-phosphate <=> ADP + D-glycero-beta-D-manno-Heptose 1,7-bisphosphate (R05646, EC 2.7.1.167). Catalysed by D-beta-D-heptose 7-phosphate kinase / D-beta-D-heptose 1-phosphate adenosyltransferase: KU54_003490.
  D-glycero-beta-D-manno-Heptose 1,7-bisphosphate => D-glycero-beta-D-manno-Heptose 1-phosphate. D-glycero-beta-D-manno-Heptose 1,7-bisphosphate + H2O <=> D-glycero-beta-D-manno-Heptose 1-phosphate + Orthophosphate (R05647, EC 3.1.3.82). Catalysed by D-glycero-D-manno-heptose 1,7-bisphosphate phosphatase: KU54_021775.
  D-glycero-beta-D-manno-Heptose 1-phosphate => ADP-D-glycero-beta-D-manno-heptose. ATP + D-glycero-beta-D-manno-Heptose 1-phosphate <=> Diphosphate + ADP-D-glycero-beta-D-manno-heptose (R05644, EC 2.7.7.70). Catalysed by D-beta-D-heptose 7-phosphate kinase / D-beta-D-heptose 1-phosphate adenosyltransferase: KU54_003490.
  ADP-D-glycero-beta-D-manno-heptose <=> ADP-L-glycero-beta-D-manno-heptose (R05176, EC 5.1.3.20). Catalysed by ADP-L-glycero-D-manno-heptose 6-epimerase: rfaD (KU54_000760).
  Sedoheptulose 7-phosphate <=> D-glycero-alpha-D-manno-Heptose 7-phosphate (R09769, EC 5.3.1.28). Catalysed by D-sedoheptulose 7-phosphate isomerase: gmhA.
  D-glycero-alpha-D-manno-Heptose 1,7-bisphosphate => D-glycero-alpha-D-manno-Heptose 1-phosphate. D-glycero-alpha-D-manno-Heptose 1,7-bisphosphate + H2O <=> D-glycero-alpha-D-manno-Heptose 1-phosphate + Orthophosphate (R09771, EC 3.1.3.83). Catalysed by D-glycero-D-manno-heptose 1,7-bisphosphate phosphatase: KU54_021775.
  Octadecanoyl-[acyl-carrier protein] + H. pylori KDO2-lipid IVA <=> Stearoyl-KDO2-lipid IVA + Acyl-carrier protein (R12193, EC 2.3.1.-). Catalysed by Kdo2-lipid IVA lauroyltransferase/acyltransferase: KU54_019915, KU54_016425.
  D-Arabinose 5-phosphate <=> D-Ribulose 5-phosphate (R01530, EC 5.3.1.13). Catalysed by arabinose-5-phosphate isomerase: KU54_002680.
  3-Deoxy-D-manno-octulosonyl-lipid IV(A) + CMP-3-deoxy-D-manno-octulosonate <=> Di[3-deoxy-D-manno-octulosonyl]-lipid IV(A) + CMP (R06285, EC 2.4.99.13). Catalysed by 3-deoxy-D-manno-octulosonic-acid transferase: KU54_000705.

## Other genes on the map
  KU54_000750: ADP-heptose--LPS heptosyltransferase [K02841; EC 2.4.99.23]
  KU54_000755: ADP-heptose--LPS heptosyltransferase [K02843; EC 2.4.99.24]
  KU54_000725: glycosyl transferase family 9 [K02849; EC 2.4.99.25]
  KU54_000710: glycosyl transferase [K19354; EC 2.4.1.-]
  KU54_000720: glycosyl transferase family 1 [K02844; EC 2.4.1.-]

This pathway is Lipopolysaccharide biosynthesis - Klebsiella pneumoniae 32192.
KEGG pathway kpne00540
Class: Metabolism > Glycan biosynthesis and metabolism

## Modules complete in this genome
  KDO2-lipid A biosynthesis, Raetz pathway, LpxL-LpxM type (M00060)
